AGORA2 Roseburia nov ERR171282: Aminosugar metabolism
Organism: Roseburia nov ERR171282
15 reactions and 20 genes.

reaction | equation | compartment | EC | gene rule | PMID
N-Acetylglucosamine-6-Phosphate Deacetylase | N-acetyl-D-glucosamine 6-phosphate(2-) + H2O → Acetate + D-Glucosamine 6-phosphate | cytosol | 3.5.1.25 | ERR171282.contigs.RAST.CDS.1105 | -
Glucosamine-6-Phosphate Deaminase | D-Glucosamine 6-phosphate + H2O → D-Fructose 6-phosphate + Ammonium | cytosol | 3.5.99.6 | ERR171282.contigs.RAST.CDS.1106 | -
Glutamine-Fructose-6-Phosphate Transaminase | D-Fructose 6-phosphate + L-glutamine → D-Glucosamine 6-phosphate + L-glutamate | cytosol | 2.6.1.16 | ERR171282.contigs.RAST.CDS.2575 or ERR171282.contigs.RAST.CDS.2459 | -
Hexosaminidase | N,N-diacetylchitobiose + H2O ⇌ 2 N-acetyl-D-glucosamine | cytosol | 3.2.1.52 | ERR171282.contigs.RAST.CDS.80 | -
N-Acetylglucosamine 2-Epimerase | N-acetyl-D-glucosamine ⇌ N-acetyl-D-mannosamine | cytosol | 5.1.3.8 | ERR171282.contigs.RAST.CDS.1076 | -
N-acetylneuraminate synthase | N-acetyl-D-mannosamine + H2O + Phosphoenolpyruvate → N-acetylneuraminate + phosphate | cytosol | 2.5.1.56, 4.1.3.19 | ERR171282.contigs.RAST.CDS.2204 | -
CMP Sialic Acid Synthase | N-acetylneuraminate + CTP → CMP-N-acetyl-beta-neuraminate(2-) + Diphosphate | cytosol | 2.7.7.43 | ERR171282.contigs.RAST.CDS.2206 | -
UDP-N-acetyl-D-glucosamine 2-epimerase (Hydrolysis) | H2O + UDP-N-acetyl-alpha-D-glucosamine(2-) ⇌ N-acetyl-D-mannosamine + H+ + UDP | cytosol | 3.2.1.183, 5.1.3.14, 5.1.3.7 | ERR171282.contigs.RAST.CDS.2205 | -
CDPglucose 4,6-hydro-lyase | CDPglucose → CDP-4-dehydro-6-deoxy-D-glucose + H2O | cytosol | 4.2.1.45 | ERR171282.contigs.RAST.CDS.2494 | -
UDP-N-Acetylglucosamine Diphosphorylase | N-Acetyl-D-glucosamine 1-phosphate + H+ + UTP → Diphosphate + UDP-N-acetyl-alpha-D-glucosamine(2-) | cytosol | 2.7.7.23 | ((ERR171282.contigs.RAST.CDS.125 or ERR171282.contigs.RAST.CDS.365) and ERR171282.contigs.RAST.CDS.365) or ERR171282.contigs.RAST.CDS.2472 | -
UDP-N-acetylglucosamine 2-epimerase | UDP-N-acetyl-alpha-D-glucosamine(2-) ⇌ UDP-N-acetyl-D-mannosamine | cytosol | 5.1.3.14 | ERR171282.contigs.RAST.CDS.2205 | -
beta-1,4-N-acetylmannosaminyltransferase | UDP-N-acetyl-D-mannosamine + Undecaprenyl diphospho N-acetyl-glucosamine ⇌ N-Acetyl-beta-D-mannosaminyl-1,4-N-acetyl-D- glucosaminyldiphosphoundecaprenol + H+ + UDP | cytosol | 2.4.1.187 | ERR171282.contigs.RAST.CDS.2564 | -
UDP-N-Acetylglucosamine 4-Epimerase | UDP-N-acetyl-alpha-D-glucosamine(2-) ⇌ UDP-N-acetyl-D-galactosamine(2-) | cytosol | 5.1.3.7 | ERR171282.contigs.RAST.CDS.2203 or ERR171282.contigs.RAST.CDS.227 or ERR171282.contigs.RAST.CDS.2503 or ERR171282.contigs.RAST.CDS.2173 | -
UDP-N-acetylglucosamine 1-carboxyvinyltransferase (EC 2.5.1.7) | Phosphoenolpyruvate + UDP-N-acetyl-alpha-D-glucosamine(2-) ⇌ phosphate + UDP-N-acetyl-3-O-(1-carboxyvinyl)-D-glucosamine | cytosol | 2.5.1.7 | ERR171282.contigs.RAST.CDS.371 | -
UDPgalactopyranose mutase | UDP-D-galactose(2-) → UDP-D-galacto-1,4-furanose | cytosol | 5.4.99.9 | ERR171282.contigs.RAST.CDS.2019 | -

Genes: ERR171282.contigs.RAST.CDS.1076, ERR171282.contigs.RAST.CDS.2204, ERR171282.contigs.RAST.CDS.1105, ERR171282.contigs.RAST.CDS.80, ERR171282.contigs.RAST.CDS.2494, ERR171282.contigs.RAST.CDS.2206, ERR171282.contigs.RAST.CDS.1106, ERR171282.contigs.RAST.CDS.2575, ERR171282.contigs.RAST.CDS.2459, ERR171282.contigs.RAST.CDS.2564, ERR171282.contigs.RAST.CDS.2205, ERR171282.contigs.RAST.CDS.2203, ERR171282.contigs.RAST.CDS.227, ERR171282.contigs.RAST.CDS.2503, ERR171282.contigs.RAST.CDS.2173, ERR171282.contigs.RAST.CDS.371, ERR171282.contigs.RAST.CDS.125, ERR171282.contigs.RAST.CDS.365, ERR171282.contigs.RAST.CDS.2472, ERR171282.contigs.RAST.CDS.2019